Tyrosine, Tryptophan, and Phenylalanine Metabolism in an organism or community that the file does not name
Subsystem of SRR9220337.asm1 (Gibbons-Lab/2021_microbiome_course_data), a genome-scale metabolic model of an organism or community that the file does not name. It holds 26 reactions and 39 genes.
The model file names no subsystems; reactions are grouped by the subsystem or pathway that their identifiers have in BiGG, VMH, KEGG or MetaCyc, so a group may be only a fragment of its pathway.

1. Aldehyde dehydrogenase  indole 3 acetaldehyde  NADP (ALDD20y), EC 1.2.1.5
   H2O + Indole 3 acetaldehyde + NADP+ → 2 H+ + Indole 3 acetate + NADPH  (cytosol)
   Genes: k141_73_6 or k141_815_17
   MetaNetX MNXR95746

2. Amidase (AMID2), EC 3.5.1.11, 3.5.1.4
   H2O + 2 Phenylacetamide → Ammonium + Phenylacetic acid  (cytosol)
   Genes: k141_187_4
   KEGG R02540; MetaNetX MNXR95813

3. 3-deoxy-D-arabino-heptulosonate 7-phosphate synthetase (DDPA), EC 2.5.1.54
   D-Erythrose 4-phosphate + H2O + Phosphoenolpyruvate → 2-Dehydro-3-deoxy-D-arabino-heptonate 7-phosphate + Phosphate  (cytosol)
   Genes: k141_19_43 or k141_685_9 or k141_97_21
   Rhea 14717, 14718; KEGG R01826; MetaNetX MNXR97218

4. 3-dehydroquinate synthase (DHQS), EC 4.2.3.4
   2-Dehydro-3-deoxy-D-arabino-heptonate 7-phosphate → 3-Dehydroquinate + Phosphate  (cytosol)
   Genes: k141_219_16 or k141_655_108
   Rhea 21968, 21969; KEGG R03083; MetaNetX MNXR97447

5. 3-dehydroquinate dehydratase, irreversible (DHQTi), EC 4.2.1.10
   3-Dehydroquinate → 3-Dehydroshikimate + H2O  (cytosol)
   Genes: k141_114_3 or k141_268_1 or k141_655_108 or k141_97_28
   Rhea 21096, 21097; KEGG R03084; MetaNetX MNXR97449

6. Shikimate dehydrogenase (SHK3Dr), EC 1.1.1.25, 1.1.1.282
   3-Dehydroshikimate + H+ + NADPH ⇌ NADP+ + Shikimate  (cytosol)
   Genes: k141_114_2 or k141_121_2 or k141_26_3 or k141_655_108
   Rhea 17737, 17738; KEGG R02413; MetaNetX MNXR104378

7. Shikimate kinase (SHKK), EC 2.7.1.71
   ATP + Shikimate → ADP + H+ + Shikimate 5-phosphate  (cytosol)
   Genes: k141_219_16 or k141_219_17 or k141_578_16 or k141_655_108
   Rhea 13121, 13122; KEGG R02412; MetaNetX MNXR104379

8. 3-phosphoshikimate 1-carboxyvinyltransferase (PSCVT), EC 2.5.1.19
   Phosphoenolpyruvate + Shikimate 5-phosphate ⇌ 5-O-(1-Carboxyvinyl)-3-phosphoshikimate + Phosphate  (cytosol)
   Genes: k141_655_108
   Rhea 21256, 21257; KEGG R03460; MetaNetX MNXR103226

9. Chorismate synthase (CHORS), EC 4.2.3.5
   5-O-(1-Carboxyvinyl)-3-phosphoshikimate → Chorismate + Phosphate  (cytosol)
   Genes: k141_466_149
   Rhea 21020, 21021; KEGG R01714; MetaNetX MNXR96709

10. Anthranilate synthase (ANS), EC 4.1.3.27
   Chorismate + L-Glutamine → Anthranilate + L-Glutamate + H+ + Pyruvate  (cytosol)
   Genes: k141_103_23 or k141_338_91 or k141_338_92 or (k141_103_23 and k141_113_98) or (k141_103_23 and k141_338_92) or (k141_338_91 and k141_338_92) or (k141_338_92 and k141_516_14)
   Rhea 21732, 21733; KEGG R00986; MetaNetX MNXR95843

11. Anthranilate phosphoribosyltransferase (ANPRT), EC 2.4.2.18
   Anthranilate + 5-Phospho-alpha-D-ribose 1-diphosphate → Diphosphate + N-(5-Phospho-D-ribosyl)anthranilate  (cytosol)
   Genes: k141_338_91 or k141_338_92
   Rhea 11768, 11769; KEGG R01073; MetaNetX MNXR95842

12. Phosphoribosylanthranilate isomerase (irreversible) (PRAIi), EC 5.3.1.24
   N-(5-Phospho-D-ribosyl)anthranilate → 1-(2-Carboxyphenylamino)-1-deoxy-D-ribulose 5-phosphate  (cytosol)
   Genes: k141_338_90
   Rhea 21540, 21541; KEGG R03509; MetaNetX MNXR103156

13. Indole-3-glycerol-phosphate synthase (IGPS), EC 4.1.1.48
   1-(2-Carboxyphenylamino)-1-deoxy-D-ribulose 5-phosphate + H+ → C'-(3-Indolyl)-glycerol 3-phosphate + CO2 + H2O  (cytosol)
   Genes: k141_103_23 or k141_338_90
   Rhea 23476, 23477; KEGG R03508; MetaNetX MNXR100814

14. Tryptophan synthase (indoleglycerol phosphate) (TRPS1), EC 4.2.1.20
   C'-(3-Indolyl)-glycerol 3-phosphate + L-Serine → Glyceraldehyde 3-phosphate + H2O + L-Tryptophan  (cytosol)
   Genes: k141_338_88 or k141_338_89 or (k141_338_88 and k141_338_89)
   Rhea 10532, 10533; KEGG R02722; MetaNetX MNXR104343

15. Tryptophanase (L-tryptophan) (TRPAS2), EC 4.1.99.1
   H2O + L-Tryptophan ⇌ Indole + Ammonium + Pyruvate  (cytosol)
   Genes: k141_285_14
   Rhea 19553, 19554; KEGG R00673; MetaNetX MNXR104941

16. Tryptophan synthase (indole) (TRPS2), EC 4.2.1.122, 4.2.1.20
   Indole + L-Serine → H2O + L-Tryptophan  (cytosol)
   Genes: k141_338_89 or (k141_338_88 and k141_338_89)
   Rhea 26434, 26435; KEGG R00674; MetaNetX MNXR104946

17. Tryptophan synthase (indoleglycerol phosphate) (TRPS3), EC 4.1.2.8, 4.2.1.20
   C'-(3-Indolyl)-glycerol 3-phosphate → Glyceraldehyde 3-phosphate + Indole  (cytosol)
   Genes: k141_338_88 or k141_338_89 or (k141_338_88 and k141_338_89)
   Rhea 14081, 14082; KEGG R02340; MetaNetX MNXR99889

18. Phenylalanine transaminase (PHETA1), EC 2.6.1.1, 2.6.1.5, 2.6.1.57, 2.6.1.9
   2-Oxoglutarate + L-Phenylalanine ⇌ L-Glutamate + Phenylpyruvate  (cytosol)
   Genes: k141_248_46 or k141_466_110 or k141_466_257 or k141_516_12 or k141_631_8 or k141_642_20 or k141_647_79 or k141_655_128 or k141_693_44 or k141_795_2
   Rhea 25152, 25153; KEGG R00694; MetaNetX MNXR126234

19. Tyrosine transaminase (TYRTA), EC 2.6.1.1, 2.6.1.5, 2.6.1.57, 2.6.1.9
   2-Oxoglutarate + L-Tyrosine ⇌ 3-(4-Hydroxyphenyl)pyruvate + L-Glutamate  (cytosol)
   Genes: k141_248_46 or k141_466_110 or k141_466_257 or k141_516_12 or k141_631_8 or k141_642_20 or k141_647_79 or k141_655_128 or k141_693_44 or k141_795_2
   Rhea 15093, 15094; KEGG R00734; MetaNetX MNXR105000

20. Tyrosine transaminase  irreversible (TYRTAi), EC 2.6.1.1, 2.6.1.5, 2.6.1.57, 2.6.1.9
   3-(4-Hydroxyphenyl)pyruvate + L-Glutamate → 2-Oxoglutarate + L-Tyrosine  (cytosol)
   Genes: k141_248_46 or k141_642_20
   Rhea 15093, 15094; KEGG R00734; MetaNetX MNXR105000

21. Chorismate mutase (CHORM), EC 5.4.99.5
   Chorismate → Prephenate  (cytosol)
   Genes: k141_97_22 or k141_97_23
   Rhea 13897, 13898; KEGG R01715; MetaNetX MNXR96708

22. Prephenate dehydrogenase (PPND), EC 1.3.1.12
   NAD+ + Prephenate → 3-(4-Hydroxyphenyl)pyruvate + CO2 + NADH  (cytosol)
   Genes: k141_97_22
   Rhea 13869, 13870; KEGG R01728; MetaNetX MNXR103121

23. Prephenate dehydratase (PPNDH), EC 4.2.1.51, 4.2.1.91
   H+ + Prephenate → CO2 + H2O + Phenylpyruvate  (cytosol)
   Genes: k141_97_23
   Rhea 21648, 21649; KEGG R01373; MetaNetX MNXR126086

24. Quinate dehydrogenase (QUINDH), EC 1.1.1.24, 1.1.1.282
   NAD+ + Quinate → 3-Dehydroquinate + H+ + NADH  (cytosol)
   Genes: k141_114_2
   Rhea 22364, 22365; KEGG R01872; MetaNetX MNXR103398

25. Quinate dehydrogenase (NADP) (QUINDHyi)
   NADP+ + Quinate → 3-Dehydroquinate + H+ + NADPH  (cytosol)
   Genes: k141_114_2

26. Phospho-L-tyrosine phosphatase (periplasmic) (TYRPpp)
   H2O + Phosphotyrosine → Phosphate + L-Tyrosine  (periplasm)
   Genes: k141_417_2
   Rhea 30863, 30864; MetaNetX MNXR104998

Genes: k141_73_6, k141_815_17, k141_187_4, k141_338_91, k141_338_92, k141_103_23, k141_113_98, k141_516_14, k141_97_22, k141_97_23, k141_466_149, k141_19_43, k141_685_9, k141_97_21, k141_219_16, k141_655_108, k141_114_3, k141_268_1, k141_97_28, k141_338_90, k141_248_46, k141_466_110, k141_466_257, k141_516_12, k141_631_8, k141_642_20, k141_647_79, k141_655_128, k141_693_44, k141_795_2, k141_114_2, k141_121_2, k141_26_3, k141_219_17, k141_578_16, k141_285_14, k141_338_88, k141_338_89, k141_417_2